colupulone and cohumulone biosynthesis in an organism or community that the file does not name
Subsystem of Prokaryote_Universal (emmamglass/reconstructor), a genome-scale metabolic model of an organism or community that the file does not name. It holds 6 reactions.
The model file names no subsystems; reactions are grouped by the subsystem or pathway that their identifiers have in BiGG, VMH, KEGG or MetaCyc, so a group may be only a fragment of its pathway.

1. rxn43693_c
   ATP + CoA + Isobutyrate -> PPi + AMP + H+ + Isobutyryl-CoA  (cytosol)

2. RXN-7805, EC 2.3.1.156
   3 H+ + 3 Malonyl-CoA + Isobutyryl-CoA -> 4 CoA + 3 CO2 + Phlorisobutyrophenone  (cytosol)

3. RXN-7812, EC 2.5.1.-
   DMAPP + Phlorisobutyrophenone -> PPi + H+ + 2-(2-methylpropanoyl)-4-prenylphloroglucinol  (cytosol)

4. RXN-7813, EC 2.5.1.-
   DMAPP + 2-(2-methylpropanoyl)-4-prenylphloroglucinol -> PPi + H+ + 2-methyl-1-[2,4,6-trihydroxy-3,5-bis(3-methylbut-2-en-1-yl)phenyl]propan-1-one  (cytosol)

5. RXN-7809
   O2 + 2-methyl-1-[2,4,6-trihydroxy-3,5-bis(3-methylbut-2-en-1-yl)phenyl]propan-1-one -> H2O + cohumulone  (cytosol)

6. rxn41812_c
   DMAPP + 2-methyl-1-[2,4,6-trihydroxy-3,5-bis(3-methylbut-2-en-1-yl)phenyl]propan-1-one -> PPi + 2 H+ + 5-hydroxy-4,4,6-tris(3-methylbut-2-en-1-yl)-2-(2-methylpropanoyl)-3-oxocyclohexa-1,5-dien-1-olate  (cytosol)